Chloroalkane and chloroalkene degradation in Desulfobacca acetoxidans (strain ATCC 700848 / DSM 11109 / ASRB2)
Subsystem of Path2Models BMID000000140546, a genome-scale metabolic model of Desulfobacca acetoxidans (strain ATCC 700848 / DSM 11109 / ASRB2). It holds 4 reactions and 5 genes.
The model assigns no subsystems; reactions are grouped by the KEGG pathway of their KEGG reaction, so a group may be only a fragment of its pathway. Arrows are two-way because the pipeline did not curate directions.

1. reduced ferredoxin:acetylene oxidoreductase (ATP-hydrolysing), EC 1.18.6.1
   2 H(+) + reduced ferredoxin + H2O + ATP + acetylene ⇌ oxidized ferredoxin + ADP + phosphate + ethene  (intracellular)
   Genes: Desac_0350 or Desac_0353 or Desac_0354

2. trans-3-Chloro-2-propene-1-ol:NAD+ oxidoreductase, EC 1.1.1.1
   H(+) + NADH(2-) + trans-3-Chloroallyl aldehyde ⇌ 3-chloroprop-2-en-1-ol + NAD(+)  (intracellular)
   Genes: Desac_2441

3. cis-3-chloro-2-propene-1-ol:NAD+ oxidoreductase, EC 1.1.1.1
   H(+) + NADH(2-) + cis-3-Chloroallyl aldehyde ⇌ cis-3-chloroprop-2-en-1-ol + NAD(+)  (intracellular)
   Genes: Desac_2441

4. Chloroacetic acid halidohydrolase, EC 3.8.1.10, 3.8.1.2, 3.8.1.3, 3.8.1.9
   H(+) + glycolate + Cl(-) ⇌ chloroacetate + H2O  (intracellular)
   Genes: MetaCyc_GHK9_1634_MONOMER

Genes: Desac_0350, Desac_0353, Desac_0354, Desac_2441, MetaCyc_GHK9_1634_MONOMER